Unassigned in Escherichia coli 0 1288
Subsystem of AGORA2 Escherichia coli 0 1288, a genome-scale metabolic model of Escherichia coli 0 1288, version 2.01. It holds 5 reactions and 9 genes.

reaction | equation | compartment | EC | gene rule | PMID
r0318i: Propanoate:CoA ligase (AMP-forming) irreversible | ATP + H+ + Propionate → Propinol adenylate + Diphosphate | cytosol | - | WP_000078239.1 or BC06_RS01855 | -
r0220: Propinol Adenylate:Coa Ligase (AMP-Forming) Ec:6.2.1.17 Ec:6.2.1.1 | Propinol adenylate + CoA ⇌ AMP + H+ + Propanoyl-CoA | cytosol | 6.2.1.17 | BC06_RS01855 or WP_000078239.1 | -
r0339: ATP:(R)-Glycerate 3-Phosphotransferase Ec:2.7.1.31 | ATP + D-glycerate → 3-Phospho-D-glycerate + ADP + H+ | cytosol | 2.7.1.31 | (BC06_RS19865 or WP_000706355.1 or WP_001299416.1) or (BC06_RS10305 or BC06_RS14600 or WP_072141849.1) | -
r0422: Isocitrate:NADP+ Oxidoreductase (Decarboxylating) Ec:1.1.1.42 | Isocitrate + NADP+ ⇌ oxalatosuccinate(3-) + H+ + NADPH | cytosol | 1.1.1.42 | BC06_RS16820 | -
r0082: Oxalosuccinate:NADP+ Oxidoreductase (Decarboxylating) Ec:1.1.1.42 | oxalatosuccinate(3-) + H+ → 2-Oxoglutarate + CO2 | cytosol | 1.1.1.42 | BC06_RS16820 | -

Genes: BC06_RS16820, BC06_RS01855, WP_000078239.1, BC06_RS19865, WP_000706355.1, WP_001299416.1, BC06_RS10305, BC06_RS14600, WP_072141849.1